AGORA2 Escherichia coli cloneA i1: Transport, periplasmatic (part 1 of 6)
Organism: Escherichia coli cloneA i1
1135 reactions.

1. 1,5-Diaminopentane diffusion extracellular to periplasm (15DAPtex)
   1,5-Diaminopentane [extracellular space] ⇌ 1,5-Diaminopentane [periplasm]

2. Lysine/Cadaverine antiporter, periplasmatic (CADVtpp)
   1,5-Diaminopentane [cytosol] + H+ [periplasm] + L-lysine [periplasm] ⇌ 1,5-Diaminopentane [periplasm] + H+ [cytosol] + L-lysine [cytosol]

3. L-lysine reversible transport via proton symport, periplasmatic (LYSt2rpp)
   H+ [periplasm] + L-lysine [periplasm] ⇌ H+ [cytosol] + L-lysine [cytosol]

4. L-lysine transport out via proton antiport (cytoplasm to extracellular), periplasmatic (LYSt3pp)
   H+ [periplasm] + L-lysine [cytosol] → H+ [cytosol] + L-lysine [periplasm]

5. L-lysine diffusion extracellular to periplasm (LYS_Ltex)
   L-lysine [extracellular space] ⇌ L-lysine [periplasm]

6. 1,5-Diaminopentane (cadaverine) export, periplasmatic (15DAPtpp)
   1,5-Diaminopentane [cytosol] → 1,5-Diaminopentane [periplasm]

7. 1-hydroxy S-ibuprofen-glucuronide diffusion extracellular to periplasm (1HIBUPGLU_Stex)
   1-hydroxy S-ibuprofen-glucuronide [extracellular space] ⇌ 1-hydroxy S-ibuprofen-glucuronide [periplasm]

8. Glucuronate transport in via proton symport (in),1-hydroxy S-ibuprofen-glucuronide, periplasmatic (1HIBUPGLU_St2pp)
   1-hydroxy S-ibuprofen-glucuronide [periplasm] + H+ [periplasm] → 1-hydroxy S-ibuprofen-glucuronide [cytosol] + H+ [cytosol]

9. beta-glucuronidase reaction product export,1-hydroxy S-ibuprofen, periplasmatic (1HIBUP_Stepp)
   1-hydroxy S-ibuprofen [cytosol] → 1-hydroxy S-ibuprofen [periplasm]

10. 1-hydroxy S-ibuprofen diffusion extracellular to periplasm (1HIBUP_Stex)
   1-hydroxy S-ibuprofen [extracellular space] ⇌ 1-hydroxy S-ibuprofen [periplasm]

11. 1-OH-midazolam-glucuronide diffusion extracellular to periplasm (1HMDGLUCtex)
   1-OH-midazolam-glucuronide [extracellular space] ⇌ 1-OH-midazolam-glucuronide [periplasm]

12. Glucuronate transport in via proton symport 1-OH-midazolam-glucuronide, periplasmatic (1HMDGLUCt2pp)
   1-OH-midazolam-glucuronide [periplasm] + H+ [periplasm] → 1-OH-midazolam-glucuronide [cytosol] + H+ [cytosol]

13. beta-glucuronidase reaction product export 1-OH-midazolam, periplasmatic (1OHMDZtepp)
   1-OH-midazolam [cytosol] → 1-OH-midazolam [periplasm]

14. 1-OH-midazolam diffusion extracellular to periplasm (1OHMDZtex)
   1-OH-midazolam [extracellular space] ⇌ 1-OH-midazolam [periplasm]

15. 2-Demethylmenaquinone 8 diffusion extracellular to periplasm (2DMMQ8tex)
   2-Demethylmenaquinone 8 [extracellular space] ⇌ 2-Demethylmenaquinone 8 [periplasm]

16. 2-Demethylmenaquinone 8 uptake via ABC transporter, periplasmatic (2DMMQ8abcpp)
   2-Demethylmenaquinone 8 [periplasm] + ATP [cytosol] + H2O [cytosol] → 2-Demethylmenaquinone 8 [cytosol] + ADP [cytosol] + H+ [cytosol] + phosphate [cytosol]

17. 2-hydroxy-atorvastatin-acyl-glucuronide diffusion extracellular to periplasm (2HATVACIDGLUCtex)
   2-hydroxy-atorvastatin-acyl-glucuronide [extracellular space] ⇌ 2-hydroxy-atorvastatin-acyl-glucuronide [periplasm]

18. Glucuronate transport in via proton symport 2-hydroxy-atorvastatin-acyl-glucuronide, periplasmatic (2HATVACIDGLUCt2pp)
   2-hydroxy-atorvastatin-acyl-glucuronide [periplasm] + H+ [periplasm] → 2-hydroxy-atorvastatin-acyl-glucuronide [cytosol] + H+ [cytosol]

19. beta-glucuronidase reaction product export 2-hydroxy-atorvastatin-acid / ortho-hydroxy-atorvastatin acid, periplasmatic (2HATVACIDtepp)
   2-hydroxy-atorvastatin-acid / ortho-hydroxy-atorvastatin acid [cytosol] → 2-hydroxy-atorvastatin-acid / ortho-hydroxy-atorvastatin acid [periplasm]

20. 2-hydroxy-atorvastatin-acid / ortho-hydroxy-atorvastatin acid diffusion extracellular to periplasm (2HATVACIDtex)
   2-hydroxy-atorvastatin-acid / ortho-hydroxy-atorvastatin acid [extracellular space] ⇌ 2-hydroxy-atorvastatin-acid / ortho-hydroxy-atorvastatin acid [periplasm]

21. 2-hydroxy-atorvastatin-lactone-glucuronide diffusion extracellular to periplasm (2HATVLACGLUCtex)
   2-hydroxy-atorvastatin-lactone-glucuronide [extracellular space] ⇌ 2-hydroxy-atorvastatin-lactone-glucuronide [periplasm]

22. Glucuronate transport in via proton symport 2-hydroxy-atorvastatin-lactone-glucuronide, periplasmatic (2HATVLACGLUCt2pp)
   2-hydroxy-atorvastatin-lactone-glucuronide [periplasm] + H+ [periplasm] → 2-hydroxy-atorvastatin-lactone-glucuronide [cytosol] + H+ [cytosol]

23. beta-glucuronidase reaction product export 2-hydroxy-atorvastatin-lactone / ortho-hydroxy-atorvastatin lactone, periplasmatic (2HATVLACtepp)
   2-hydroxy-atorvastatin-lactone / ortho-hydroxy-atorvastatin lactone [cytosol] → 2-hydroxy-atorvastatin-lactone / ortho-hydroxy-atorvastatin lactone [periplasm]

24. 2-hydroxy-atorvastatin-lactone / ortho-hydroxy-atorvastatin lactone diffusion extracellular to periplasm (2HATVLACtex)
   2-hydroxy-atorvastatin-lactone / ortho-hydroxy-atorvastatin lactone [extracellular space] ⇌ 2-hydroxy-atorvastatin-lactone / ortho-hydroxy-atorvastatin lactone [periplasm]

25. 2-hydroxy S-ibuprofen-glucuronide diffusion extracellular to periplasm (2HIBUPGLU_Stex)
   2-hydroxy S-ibuprofen-glucuronide [extracellular space] ⇌ 2-hydroxy S-ibuprofen-glucuronide [periplasm]

26. Glucuronate transport in via proton symport (in),2-hydroxy S-ibuprofen-glucuronide, periplasmatic (2HIBUPGLU_St2pp)
   2-hydroxy S-ibuprofen-glucuronide [periplasm] + H+ [periplasm] → 2-hydroxy S-ibuprofen-glucuronide [cytosol] + H+ [cytosol]

27. beta-glucuronidase reaction product export,2-hydroxy-S-ibuprofen, periplasmatic (2HIBUP_Stepp)
   2-hydroxy-S-ibuprofen [cytosol] → 2-hydroxy-S-ibuprofen [periplasm]

28. 2-hydroxy-S-ibuprofen diffusion extracellular to periplasm (2HIBUP_Stex)
   2-hydroxy-S-ibuprofen [extracellular space] ⇌ 2-hydroxy-S-ibuprofen [periplasm]

29. 2-Oxobutanoate diffusion extracellular to periplasm (2OBUTtex)
   2-Oxobutanoate [extracellular space] ⇌ 2-Oxobutanoate [periplasm]

30. 2-Oxobutanoate transport via proton symport, reversible, periplasmatic (2OBUTt2rpp)
   2-Oxobutanoate [periplasm] + H+ [periplasm] ⇌ 2-Oxobutanoate [cytosol] + H+ [cytosol]

31. 2-Hydroxy Carbamazepine Glucuronide diffusion extracellular to periplasm (2OH_CBZ_GLCtex)
   2-Hydroxy Carbamazepine Glucuronide [extracellular space] ⇌ 2-Hydroxy Carbamazepine Glucuronide [periplasm]

32. Glucuronate transport in via proton symport 2-Hydroxy Carbamazepine Glucuronide, periplasmatic (2OH_CBZ_GLCt2pp)
   2-Hydroxy Carbamazepine Glucuronide [periplasm] + H+ [periplasm] → 2-Hydroxy Carbamazepine Glucuronide [cytosol] + H+ [cytosol]

33. beta-glucuronidase reaction product export 2-Hydroxycarbamazepine, periplasmatic (2OH_CBZtepp)
   2-Hydroxycarbamazepine [cytosol] → 2-Hydroxycarbamazepine [periplasm]

34. 2-Hydroxycarbamazepine diffusion extracellular to periplasm (2OH_CBZtex)
   2-Hydroxycarbamazepine [extracellular space] ⇌ 2-Hydroxycarbamazepine [periplasm]

35. 2-Hydroxymetronidazole Glucuronide diffusion extracellular to periplasm (2OH_MTZ_GLCtex)
   2-Hydroxymetronidazole Glucuronide [extracellular space] ⇌ 2-Hydroxymetronidazole Glucuronide [periplasm]

36. Glucuronate transport in via proton symport 2-Hydroxymetronidazole Glucuronide, periplasmatic (2OH_MTZ_GLCt2pp)
   2-Hydroxymetronidazole Glucuronide [periplasm] + H+ [periplasm] → 2-Hydroxymetronidazole Glucuronide [cytosol] + H+ [cytosol]

37. beta-glucuronidase reaction product export 2-Hydroxymetronidazole, periplasmatic (2OH_MTZtepp)
   2-Hydroxymetronidazole [cytosol] → 2-Hydroxymetronidazole [periplasm]

38. 2-Hydroxymetronidazole diffusion extracellular to periplasm (2OH_MTZtex)
   2-Hydroxymetronidazole [extracellular space] ⇌ 2-Hydroxymetronidazole [periplasm]

39. L-dopa diffusion extracellular to periplasm (34DHPHEtex)
   L-dopa [extracellular space] ⇌ L-dopa [periplasm]

40. L-Dopa/Dopamine antiport, periplasmatic (DOPA34DHPHEtpp)
   L-dopa [periplasm] + Dopamine [cytosol] ⇌ L-dopa [cytosol] + Dopamine [periplasm]

41. Dopamine diffusion extracellular to periplasm (DOPAtex)
   Dopamine [extracellular space] ⇌ Dopamine [periplasm]

42. 3-hydroxy S-ibuprofen-glucuronide diffusion extracellular to periplasm (3HIBUPGLU_Stex)
   3-hydroxy S-ibuprofen-glucuronide [extracellular space] ⇌ 3-hydroxy S-ibuprofen-glucuronide [periplasm]

43. Glucuronate transport in via proton symport (in),3-hydroxy S-ibuprofen-glucuronide, periplasmatic (3HIBUPGLU_St2pp)
   3-hydroxy S-ibuprofen-glucuronide [periplasm] + H+ [periplasm] → 3-hydroxy S-ibuprofen-glucuronide [cytosol] + H+ [cytosol]

44. beta-glucuronidase reaction product export,3-hydroxy S-ibuprofen, periplasmatic (3HIBUP_Stepp)
   3-hydroxy S-ibuprofen [cytosol] → 3-hydroxy S-ibuprofen [periplasm]

45. 3-hydroxy S-ibuprofen diffusion extracellular to periplasm (3HIBUP_Stex)
   3-hydroxy S-ibuprofen [extracellular space] ⇌ 3-hydroxy S-ibuprofen [periplasm]

46. beta-glucuronidase reaction product export 3-methoxy-acetaminophen, periplasmatic (3MEACMPtepp)
   3-methoxy-acetaminophen [cytosol] → 3-methoxy-acetaminophen [periplasm]

47. 3-methoxy-acetaminophen diffusion extracellular to periplasm (3MEACMPtex)
   3-methoxy-acetaminophen [extracellular space] ⇌ 3-methoxy-acetaminophen [periplasm]

48. 3-Hydroxy Carbamazepine Glucuronide diffusion extracellular to periplasm (3OH_CBZ_GLCtex)
   3-Hydroxy Carbamazepine Glucuronide [extracellular space] ⇌ 3-Hydroxy Carbamazepine Glucuronide [periplasm]

49. Glucuronate transport in via proton symport 3-Hydroxy Carbamazepine Glucuronide, periplasmatic (3OH_CBZ_GLCt2pp)
   3-Hydroxy Carbamazepine Glucuronide [periplasm] + H+ [periplasm] → 3-Hydroxy Carbamazepine Glucuronide [cytosol] + H+ [cytosol]

50. beta-glucuronidase reaction product export 3-Hydroxycarbamazepine, periplasmatic (3OH_CBZtepp)
   3-Hydroxycarbamazepine [cytosol] → 3-Hydroxycarbamazepine [periplasm]

51. 3-Hydroxycarbamazepine diffusion extracellular to periplasm (3OH_CBZtex)
   3-Hydroxycarbamazepine [extracellular space] ⇌ 3-Hydroxycarbamazepine [periplasm]

52. 3-Hydroxydesloratadine Glucuronide diffusion extracellular to periplasm (3OH_DLOR_GLCtex)
   3-Hydroxydesloratadine Glucuronide [extracellular space] ⇌ 3-Hydroxydesloratadine Glucuronide [periplasm]

53. Glucuronate transport in via proton symport 3-Hydroxydesloratadine Glucuronide, periplasmatic (3OH_DLOR_GLCt2pp)
   3-Hydroxydesloratadine Glucuronide [periplasm] + H+ [periplasm] → 3-Hydroxydesloratadine Glucuronide [cytosol] + H+ [cytosol]

54. beta-glucuronidase reaction product export 3-Hydroxydesloratadine, periplasmatic (3OH_DLORtepp)
   3-Hydroxydesloratadine [cytosol] → 3-Hydroxydesloratadine [periplasm]

55. 3-Hydroxydesloratadine diffusion extracellular to periplasm (3OH_DLORtex)
   3-Hydroxydesloratadine [extracellular space] ⇌ 3-Hydroxydesloratadine [periplasm]

56. 3-Hydroxy N-Desethylamiodarone Glucuronide (3-Hydroxy_MDEA_Glc) (M15) diffusion extracellular to periplasm (3OH_MDEA_GLCtex)
   3-Hydroxy N-Desethylamiodarone Glucuronide (3-Hydroxy_MDEA_Glc) (M15) [extracellular space] ⇌ 3-Hydroxy N-Desethylamiodarone Glucuronide (3-Hydroxy_MDEA_Glc) (M15) [periplasm]

57. Glucuronate transport in via proton symport 3-Hydroxy N-Desethylamiodarone Glucuronide (3-Hydroxy_MDEA_Glc) (M15), periplasmatic (3OH_MDEA_GLCt2pp)
   3-Hydroxy N-Desethylamiodarone Glucuronide (3-Hydroxy_MDEA_Glc) (M15) [periplasm] + H+ [periplasm] → 3-Hydroxy N-Desethylamiodarone Glucuronide (3-Hydroxy_MDEA_Glc) (M15) [cytosol] + H+ [cytosol]

58. beta-glucuronidase reaction product export 3-Hydroxy N-Desethylamiodarone (3-Hydroxy_MDEA) (M8), periplasmatic (3OH_MDEAtepp)
   3-Hydroxy N-Desethylamiodarone (3-Hydroxy_MDEA) (M8) [cytosol] → 3-Hydroxy N-Desethylamiodarone (3-Hydroxy_MDEA) (M8) [periplasm]

59. 3-Hydroxy N-Desethylamiodarone (3-Hydroxy_MDEA) (M8) diffusion extracellular to periplasm (3OH_MDEAtex)
   3-Hydroxy N-Desethylamiodarone (3-Hydroxy_MDEA) (M8) [extracellular space] ⇌ 3-Hydroxy N-Desethylamiodarone (3-Hydroxy_MDEA) (M8) [periplasm]

60. 3-Hydroxymorphinan O-Glucuronide diffusion extracellular to periplasm (3OH_MXN_GLCtex)
   3-Hydroxymorphinan O-Glucuronide [extracellular space] ⇌ 3-Hydroxymorphinan O-Glucuronide [periplasm]

61. Glucuronate transport in via proton symport 3-Hydroxymorphinan O-Glucuronide, periplasmatic (3OH_MXN_GLCt2pp)
   3-Hydroxymorphinan O-Glucuronide [periplasm] + H+ [periplasm] → 3-Hydroxymorphinan O-Glucuronide [cytosol] + H+ [cytosol]

62. beta-glucuronidase reaction product export 3-Hydroxymorphinan, periplasmatic (3OH_MXNtepp)
   3-Hydroxymorphinan [cytosol] → 3-Hydroxymorphinan [periplasm]

63. 3-Hydroxymorphinan diffusion extracellular to periplasm (3OH_MXNtex)
   3-Hydroxymorphinan [extracellular space] ⇌ 3-Hydroxymorphinan [periplasm]

64. 4-Aminobutanoate diffusion extracellular to periplasm (4ABUTtex)
   4-Aminobutanoate [extracellular space] ⇌ 4-Aminobutanoate [periplasm]

65. 4-aminobutyrate reversible transport in via proton symport, irreversible, periplasmatic (ABUTt2pp)
   4-Aminobutanoate [periplasm] + H+ [periplasm] → 4-Aminobutanoate [cytosol] + H+ [cytosol]

66. 4-aminobutyrate/glutamate antiport, periplasmatic (GLUABUTt7pp)
   4-Aminobutanoate [cytosol] + L-glutamate [periplasm] ⇌ 4-Aminobutanoate [periplasm] + L-glutamate [cytosol]

67. 4-Aminobenzoate diffusion extracellular to periplasm (4ABZtex)
   4-Aminobenzoate [extracellular space] ⇌ 4-Aminobenzoate [periplasm]

68. 4-aminobenzoic acid transport via proton symport, periplasmatic (4ABZt2pp)
   4-Aminobenzoate [periplasm] + H+ [periplasm] → 4-Aminobenzoate [cytosol] + H+ [cytosol]

69. 4-Dehydroxytempol 1-O-Glucuronide diffusion extracellular to periplasm (4DH_TPNO_1GLCtex)
   4-Dehydroxytempol 1-O-Glucuronide [extracellular space] ⇌ 4-Dehydroxytempol 1-O-Glucuronide [periplasm]

70. Glucuronate transport in via proton symport 4-Dehydroxytempol 1-O-Glucuronide, periplasmatic (4DH_TPNO_1GLCt2pp)
   4-Dehydroxytempol 1-O-Glucuronide [periplasm] + H+ [periplasm] → 4-Dehydroxytempol 1-O-Glucuronide [cytosol] + H+ [cytosol]

71. beta-glucuronidase reaction product export 4-Dehydroxytempol, periplasmatic (4DH_TPNOtepp)
   4-Dehydroxytempol [cytosol] → 4-Dehydroxytempol [periplasm]

72. 4-Dehydroxytempol diffusion extracellular to periplasm (4DH_TPNOtex)
   4-Dehydroxytempol [extracellular space] ⇌ 4-Dehydroxytempol [periplasm]

73. 4-OH-midazolam-glucuronide diffusion extracellular to periplasm (4HMDGLUCtex)
   4-OH-midazolam-glucuronide [extracellular space] ⇌ 4-OH-midazolam-glucuronide [periplasm]

74. Glucuronate transport in via proton symport 4-OH-midazolam-glucuronide, periplasmatic (4HMDGLUCt2pp)
   4-OH-midazolam-glucuronide [periplasm] + H+ [periplasm] → 4-OH-midazolam-glucuronide [cytosol] + H+ [cytosol]

75. beta-glucuronidase reaction product export 4-OH-midazolam, periplasmatic (4OHMDZtepp)
   4-OH-midazolam [cytosol] → 4-OH-midazolam [periplasm]

76. 4-OH-midazolam diffusion extracellular to periplasm (4OHMDZtex)
   4-OH-midazolam [extracellular space] ⇌ 4-OH-midazolam [periplasm]

77. 4-Hydroxydiclofenac Glucuronide diffusion extracellular to periplasm (4OH_DCF_GLCtex)
   4-Hydroxydiclofenac Glucuronide [extracellular space] ⇌ 4-Hydroxydiclofenac Glucuronide [periplasm]

78. Glucuronate transport in via proton symport 4-Hydroxydiclofenac Glucuronide, periplasmatic (4OH_DCF_GLCt2pp)
   4-Hydroxydiclofenac Glucuronide [periplasm] + H+ [periplasm] → 4-Hydroxydiclofenac Glucuronide [cytosol] + H+ [cytosol]

79. beta-glucuronidase reaction product export 4-Hydroxydiclofenac, periplasmatic (4OH_DCFtepp)
   4-Hydroxydiclofenac [cytosol] → 4-Hydroxydiclofenac [periplasm]

80. 4-Hydroxydiclofenac diffusion extracellular to periplasm (4OH_DCFtex)
   4-Hydroxydiclofenac [extracellular space] ⇌ 4-Hydroxydiclofenac [periplasm]

81. 4-Hydroxybenzyl Ketoprofen Glucuronide diffusion extracellular to periplasm (4OH_KP_GLCtex)
   4-Hydroxybenzyl Ketoprofen Glucuronide [extracellular space] ⇌ 4-Hydroxybenzyl Ketoprofen Glucuronide [periplasm]

82. Glucuronate transport in via proton symport 4-Hydroxybenzyl Ketoprofen Glucuronide, periplasmatic (4OH_KP_GLCt2pp)
   4-Hydroxybenzyl Ketoprofen Glucuronide [periplasm] + H+ [periplasm] → 4-Hydroxybenzyl Ketoprofen Glucuronide [cytosol] + H+ [cytosol]

83. beta-glucuronidase reaction product export 4-Hydroxybenzyl Ketoprofen, periplasmatic (4OH_KPtepp)
   4-Hydroxybenzyl Ketoprofen [cytosol] → 4-Hydroxybenzyl Ketoprofen [periplasm]

84. 4-Hydroxybenzyl Ketoprofen diffusion extracellular to periplasm (4OH_KPtex)
   4-Hydroxybenzyl Ketoprofen [extracellular space] ⇌ 4-Hydroxybenzyl Ketoprofen [periplasm]

85. 4-Hydroxy Levamisole Glucuronide diffusion extracellular to periplasm (4OH_LEVOLE_GLCtex)
   4-Hydroxy Levamisole Glucuronide [extracellular space] ⇌ 4-Hydroxy Levamisole Glucuronide [periplasm]

86. Glucuronate transport in via proton symport 4-Hydroxy Levamisole Glucuronide, periplasmatic (4OH_LEVOLE_GLCt2pp)
   4-Hydroxy Levamisole Glucuronide [periplasm] + H+ [periplasm] → 4-Hydroxy Levamisole Glucuronide [cytosol] + H+ [cytosol]

87. beta-glucuronidase reaction product export 4-Hydroxy Levamisole (M1), periplasmatic (4OH_LEVOLEtepp)
   4-Hydroxy Levamisole (M1) [cytosol] → 4-Hydroxy Levamisole (M1) [periplasm]

88. 4-Hydroxy Levamisole (M1) diffusion extracellular to periplasm (4OH_LEVOLEtex)
   4-Hydroxy Levamisole (M1) [extracellular space] ⇌ 4-Hydroxy Levamisole (M1) [periplasm]

89. 4-Hydroxymethamphetamine Glucuronide diffusion extracellular to periplasm (4OH_METH_GLCtex)
   4-Hydroxymethamphetamine Glucuronide [extracellular space] ⇌ 4-Hydroxymethamphetamine Glucuronide [periplasm]

90. Glucuronate transport in via proton symport 4-Hydroxymethamphetamine Glucuronide, periplasmatic (4OH_METH_GLCt2pp)
   4-Hydroxymethamphetamine Glucuronide [periplasm] + H+ [periplasm] → 4-Hydroxymethamphetamine Glucuronide [cytosol] + H+ [cytosol]

91. beta-glucuronidase reaction product export 4-Hydroxymethamphetamine, periplasmatic (4OH_METHtepp)
   4-Hydroxymethamphetamine [cytosol] → 4-Hydroxymethamphetamine [periplasm]

92. 4-Hydroxymethamphetamine diffusion extracellular to periplasm (4OH_METHtex)
   4-Hydroxymethamphetamine [extracellular space] ⇌ 4-Hydroxymethamphetamine [periplasm]

93. 4-Hydroxypropranolol Glucuronide diffusion extracellular to periplasm (4OH_PROPL_GLCtex)
   4-Hydroxypropranolol Glucuronide [extracellular space] ⇌ 4-Hydroxypropranolol Glucuronide [periplasm]

94. Glucuronate transport in via proton symport 4-Hydroxypropranolol Glucuronide, periplasmatic (4OH_PROPL_GLCt2pp)
   4-Hydroxypropranolol Glucuronide [periplasm] + H+ [periplasm] → 4-Hydroxypropranolol Glucuronide [cytosol] + H+ [cytosol]

95. beta-glucuronidase reaction product export 4-Hydroxypropanolol, periplasmatic (4OH_PROPLtepp)
   4-Hydroxypropanolol [cytosol] → 4-Hydroxypropanolol [periplasm]

96. 4-Hydroxypropanolol diffusion extracellular to periplasm (4OH_PROPLtex)
   4-Hydroxypropanolol [extracellular space] ⇌ 4-Hydroxypropanolol [periplasm]

97. 4-Hydroxy Triazolam Glucuronide diffusion extracellular to periplasm (4OH_TRZ_GLCtex)
   4-Hydroxy Triazolam Glucuronide [extracellular space] ⇌ 4-Hydroxy Triazolam Glucuronide [periplasm]

98. Glucuronate transport in via proton symport 4-Hydroxy Triazolam Glucuronide, periplasmatic (4OH_TRZ_GLCt2pp)
   4-Hydroxy Triazolam Glucuronide [periplasm] + H+ [periplasm] → 4-Hydroxy Triazolam Glucuronide [cytosol] + H+ [cytosol]

99. beta-glucuronidase reaction product export 4-Hydroxytriazolam, periplasmatic (4OH_TRZtepp)
   4-Hydroxytriazolam [cytosol] → 4-Hydroxytriazolam [periplasm]

100. 4-Hydroxytriazolam diffusion extracellular to periplasm (4OH_TRZtex)
   4-Hydroxytriazolam [extracellular space] ⇌ 4-Hydroxytriazolam [periplasm]

101. 4-Hydroxyvoriconazole Glucuronide diffusion extracellular to periplasm (4OH_VCZ_GLCtex)
   4-Hydroxyvoriconazole Glucuronide [extracellular space] ⇌ 4-Hydroxyvoriconazole Glucuronide [periplasm]

102. Glucuronate transport in via proton symport 4-Hydroxyvoriconazole Glucuronide, periplasmatic (4OH_VCZ_GLCt2pp)
   4-Hydroxyvoriconazole Glucuronide [periplasm] + H+ [periplasm] → 4-Hydroxyvoriconazole Glucuronide [cytosol] + H+ [cytosol]

103. beta-glucuronidase reaction product export 4-Hydroxyvoriconazole, periplasmatic (4OH_VCZtepp)
   4-Hydroxyvoriconazole [cytosol] → 4-Hydroxyvoriconazole [periplasm]

104. 4-Hydroxyvoriconazole diffusion extracellular to periplasm (4OH_VCZtex)
   4-Hydroxyvoriconazole [extracellular space] ⇌ 4-Hydroxyvoriconazole [periplasm]

105. 5-aminosalicylic acid (Mesalamine) diffusion extracellular to periplasm (5ASAtex)
   5-Aminosalicylic Acid (Mesalamine) [extracellular space] ⇌ 5-Aminosalicylic Acid (Mesalamine) [periplasm]

106. 5-aminosalicylic acid permease, periplasmatic (5ASAppp)
   5-Aminosalicylic Acid (Mesalamine) [periplasm] ⇌ 5-Aminosalicylic Acid (Mesalamine) [cytosol]

107. 5-Fluorouracil diffusion extracellular to periplasm (5FURAtex)
   5-Fluorouracil [extracellular space] ⇌ 5-Fluorouracil [periplasm]

108. 5-Fluorouracil transport via Faciliated Diffusion, periplasmatic (5FURAtpp)
   5-Fluorouracil [periplasm] ⇌ 5-Fluorouracil [cytosol]

109. 5-Methyltetrahydrofolate diffusion extracellular to periplasm (5MTHFtex)
   5-Methyltetrahydrofolate [extracellular space] ⇌ 5-Methyltetrahydrofolate [periplasm]

110. 5-hydroxy-fluvastatin-glucuronide diffusion extracellular to periplasm (5OHFVSGLUtex)
   5-hydroxy-fluvastatin-glucuronide [extracellular space] ⇌ 5-hydroxy-fluvastatin-glucuronide [periplasm]

111. Glucuronate transport in via proton symport 5-hydroxy-fluvastatin-glucuronide, periplasmatic (5OHFVSGLUt2pp)
   5-hydroxy-fluvastatin-glucuronide [periplasm] + H+ [periplasm] → 5-hydroxy-fluvastatin-glucuronide [cytosol] + H+ [cytosol]

112. beta-glucuronidase reaction product export 5-hydroxy-fluvastatin, periplasmatic (5OHFVStepp)
   5-hydroxy-fluvastatin [cytosol] → 5-hydroxy-fluvastatin [periplasm]

113. 5-hydroxy-fluvastatin diffusion extracellular to periplasm (5OHFVStex)
   5-hydroxy-fluvastatin [extracellular space] ⇌ 5-hydroxy-fluvastatin [periplasm]

114. 5-Hydroxy-Sulfapyridine-O-Glucuronide diffusion extracellular to periplasm (5OH_SULFP_GLCtex)
   5-Hydroxy-Sulfapyridine-O-Glucuronide [extracellular space] ⇌ 5-Hydroxy-Sulfapyridine-O-Glucuronide [periplasm]

115. Glucuronate transport in via proton symport 5-Hydroxy-Sulfapyridine-O-Glucuronide, periplasmatic (5OH_SULFP_GLCt2pp)
   5-Hydroxy-Sulfapyridine-O-Glucuronide [periplasm] + H+ [periplasm] → 5-Hydroxy-Sulfapyridine-O-Glucuronide [cytosol] + H+ [cytosol]

116. beta-glucuronidase reaction product export 5-Hydroxy-Sulfapyridine, periplasmatic (5OH_SULFPtepp)
   5-Hydroxy-Sulfapyridine [cytosol] → 5-Hydroxy-Sulfapyridine [periplasm]

117. 5-Hydroxy-Sulfapyridine diffusion extracellular to periplasm (5OH_SULFPtex)
   5-Hydroxy-Sulfapyridine [extracellular space] ⇌ 5-Hydroxy-Sulfapyridine [periplasm]

118. 6-beta-OH-gliclazide-glucuronide diffusion extracellular to periplasm (6BHGLZGLCtex)
   6-beta-OH-gliclazide-glucuronide [extracellular space] ⇌ 6-beta-OH-gliclazide-glucuronide [periplasm]

119. Glucuronate transport in via proton symport 6-beta-OH-gliclazide-glucuronide, periplasmatic (6BHGLZGLCt2pp)
   6-beta-OH-gliclazide-glucuronide [periplasm] + H+ [periplasm] → 6-beta-OH-gliclazide-glucuronide [cytosol] + H+ [cytosol]

120. beta-glucuronidase reaction product export 6-beta-OH-gliclazide, periplasmatic (6BHGLZtepp)
   6-beta-OH-gliclazide [cytosol] → 6-beta-OH-gliclazide [periplasm]

121. 6-beta-OH-gliclazide diffusion extracellular to periplasm (6BHGLZtex)
   6-beta-OH-gliclazide [extracellular space] ⇌ 6-beta-OH-gliclazide [periplasm]

122. 6-hydroxy-fluvastatin-glucuronide diffusion extracellular to periplasm (6OHFVSGLUtex)
   6-hydroxy-fluvastatin-glucuronide [extracellular space] ⇌ 6-hydroxy-fluvastatin-glucuronide [periplasm]

123. Glucuronate transport in via proton symport 6-hydroxy-fluvastatin-glucuronide, periplasmatic (6OHFVSGLUt2pp)
   6-hydroxy-fluvastatin-glucuronide [periplasm] + H+ [periplasm] → 6-hydroxy-fluvastatin-glucuronide [cytosol] + H+ [cytosol]

124. beta-glucuronidase reaction product export 6-hydroxy-fluvastatin, periplasmatic (6OHFVStepp)
   6-hydroxy-fluvastatin [cytosol] → 6-hydroxy-fluvastatin [periplasm]

125. 6-hydroxy-fluvastatin diffusion extracellular to periplasm (6OHFVStex)
   6-hydroxy-fluvastatin [extracellular space] ⇌ 6-hydroxy-fluvastatin [periplasm]

126. 7-beta-OH-gliclazide-glucuronide diffusion extracellular to periplasm (7BHGLZGLCtex)
   7-beta-OH-gliclazide-glucuronide [extracellular space] ⇌ 7-beta-OH-gliclazide-glucuronide [periplasm]

127. Glucuronate transport in via proton symport (in),7-beta-OH-gliclazide-glucuronide, periplasmatic (7BHGLZGLCt2pp)
   7-beta-OH-gliclazide-glucuronide [periplasm] + H+ [periplasm] → 7-beta-OH-gliclazide-glucuronide [cytosol] + H+ [cytosol]

128. beta-glucuronidase reaction product export,7-beta-OH-gliclazide, periplasmatic (7BHGLZtepp)
   7-beta-OH-gliclazide [cytosol] → 7-beta-OH-gliclazide [periplasm]

129. 7-beta-OH-gliclazide diffusion extracellular to periplasm (7BHGLZtex)
   7-beta-OH-gliclazide [extracellular space] ⇌ 7-beta-OH-gliclazide [periplasm]

130. 7-Dehydrochenodeoxycholate diffusion extracellular to periplasm (7DHCDCHOLtex)
   7-Dehydrochenodeoxycholate [extracellular space] ⇌ 7-Dehydrochenodeoxycholate [periplasm]

131. 3alpha,12alpha-Dihydroxy-7-oxo-5beta-cholanate diffusion extracellular to periplasm (7OCHOLATEtex)
   3alpha,12alpha-Dihydroxy-7-oxo-5beta-cholanate [extracellular space] ⇌ 3alpha,12alpha-Dihydroxy-7-oxo-5beta-cholanate [periplasm]

132. Bile acid transport, 7-Dehydrocholate, periplasmatic (BIACt4pp)
   3alpha,12alpha-Dihydroxy-7-oxo-5beta-cholanate [periplasm] + H+ [periplasm] ⇌ 3alpha,12alpha-Dihydroxy-7-oxo-5beta-cholanate [cytosol] + H+ [cytosol]

133. 7-hydroxy-Efavirenz Glucuronide diffusion extracellular to periplasm (7OH_EFV_GLCtex)
   7-hydroxy-Efavirenz Glucuronide [extracellular space] ⇌ 7-hydroxy-Efavirenz Glucuronide [periplasm]

134. Glucuronate transport in via proton symport 7-hydroxy-Efavirenz Glucuronide, periplasmatic (7OH_EFV_GLCt2pp)
   7-hydroxy-Efavirenz Glucuronide [periplasm] + H+ [periplasm] → 7-hydroxy-Efavirenz Glucuronide [cytosol] + H+ [cytosol]

135. beta-glucuronidase reaction product export 7-hydroxy-Efavirenz, periplasmatic (7OH_EFVtepp)
   7-hydroxy-Efavirenz [cytosol] → 7-hydroxy-Efavirenz [periplasm]

136. 7-hydroxy-Efavirenz diffusion extracellular to periplasm (7OH_EFVtex)
   7-hydroxy-Efavirenz [extracellular space] ⇌ 7-hydroxy-Efavirenz [periplasm]

137. 8,14-Dihydroxyefavirenz Glucuronide diffusion extracellular to periplasm (814DIOH_EFV_GLCtex)
   8,14-Dihydroxyefavirenz Glucuronide [extracellular space] ⇌ 8,14-Dihydroxyefavirenz Glucuronide [periplasm]

138. Glucuronate transport in via proton symport 8 14-Dihydroxyefavirenz Glucuronide, periplasmatic (814DIOH_EFV_GLCt2pp)
   8,14-Dihydroxyefavirenz Glucuronide [periplasm] + H+ [periplasm] → 8,14-Dihydroxyefavirenz Glucuronide [cytosol] + H+ [cytosol]

139. beta-glucuronidase reaction product export 8 14-Dihydroxyefavirenz, periplasmatic (814DIOH_EFVtepp)
   8,14-Dihydroxyefavirenz [cytosol] → 8,14-Dihydroxyefavirenz [periplasm]

140. 8,14-Dihydroxyefavirenz diffusion extracellular to periplasm (814DIOH_EFVtex)
   8,14-Dihydroxyefavirenz [extracellular space] ⇌ 8,14-Dihydroxyefavirenz [periplasm]

141. 8-hydroxy-Efavirenz Glucuronide diffusion extracellular to periplasm (8OH_EFV_GLCtex)
   8-hydroxy-Efavirenz Glucuronide [extracellular space] ⇌ 8-hydroxy-Efavirenz Glucuronide [periplasm]

142. Glucuronate transport in via proton symport 8-hydroxy-Efavirenz Glucuronide, periplasmatic (8OH_EFV_GLCt2pp)
   8-hydroxy-Efavirenz Glucuronide [periplasm] + H+ [periplasm] → 8-hydroxy-Efavirenz Glucuronide [cytosol] + H+ [cytosol]

143. beta-glucuronidase reaction product export 8-hydroxy-Efavirenz, periplasmatic (8OH_EFVtepp)
   8-hydroxy-Efavirenz [cytosol] → 8-hydroxy-Efavirenz [periplasm]

144. 8-hydroxy-Efavirenz diffusion extracellular to periplasm (8OH_EFVtex)
   8-hydroxy-Efavirenz [extracellular space] ⇌ 8-hydroxy-Efavirenz [periplasm]

145. N-Acetyl-5-Aminosalicylic Acid permease, periplasmatic (AC5ASAppp)
   N-Acetyl-5-Aminosalicylic Acid [cytosol] ⇌ N-Acetyl-5-Aminosalicylic Acid [periplasm]

146. N-Acetyl-5-Aminosalicylic Acid diffusion extracellular to periplasm (AC5ASAtex)
   N-Acetyl-5-Aminosalicylic Acid [extracellular space] ⇌ N-Acetyl-5-Aminosalicylic Acid [periplasm]

147. acetoacetate diffusion extracellular to periplasm (ACACtex)
   Acetoacetate [extracellular space] ⇌ Acetoacetate [periplasm]

148. Acetoacetate Transport via Proton Symport, periplasmatic (ACACt2pp)
   Acetoacetate [periplasm] + H+ [periplasm] ⇌ Acetoacetate [cytosol] + H+ [cytosol]

149. acetaldehyde diffusion extracellular to periplasm (ACALDtex)
   Acetaldehyde [extracellular space] ⇌ Acetaldehyde [periplasm]

150. Acetaldehyde Reversible Transport, periplasmatic (ACALDtpp)
   Acetaldehyde [periplasm] ⇌ Acetaldehyde [cytosol]

151. N-acetyl-D-glucosamine diffusion extracellular to periplasm (ACGAMtex)
   N-acetyl-D-glucosamine [extracellular space] ⇌ N-acetyl-D-glucosamine [periplasm]

152. N-Acetyl-D-glucosamine transport via PEP:Pyr PTS, periplasmatic (ACGAptspp)
   N-acetyl-D-glucosamine [periplasm] + Phosphoenolpyruvate [cytosol] → N-acetyl-D-glucosamine 6-phosphate(2-) [cytosol] + Pyruvate [cytosol]

153. N-Acetylisoniazid permease, periplasmatic (ACISNZDppp)
   N-Acetylisoniazid [cytosol] ⇌ N-Acetylisoniazid [periplasm]

154. N-Acetylisoniazid diffusion extracellular to periplasm (ACISNZDtex)
   N-Acetylisoniazid [extracellular space] ⇌ N-Acetylisoniazid [periplasm]

155. Acetaminophen glucuronide diffusion extracellular to periplasm (ACMPGLUtex)
   Acetaminophen glucuronide [extracellular space] ⇌ Acetaminophen glucuronide [periplasm]

156. Glucuronate transport in via proton symport Acetaminophen glucuronide, periplasmatic (ACMPGLUt2pp)
   Acetaminophen glucuronide [periplasm] + H+ [periplasm] → Acetaminophen glucuronide [cytosol] + H+ [cytosol]

157. Acetaminophen Glucuronide diffusion extracellular to periplasm (ACMP_GLCtex)
   Acetaminophen Glucuronide [extracellular space] ⇌ Acetaminophen Glucuronide [periplasm]

158. Glucuronate transport in via proton symport Acetaminophen Glucuronide, periplasmatic (ACMP_GLCt2pp)
   Acetaminophen Glucuronide [periplasm] + H+ [periplasm] → Acetaminophen Glucuronide [cytosol] + H+ [cytosol]

159. beta-glucuronidase reaction product export Acetaminophen, periplasmatic (ACMPtepp)
   acetaminophen/ paracetamol [cytosol] → acetaminophen/ paracetamol [periplasm]

160. acetaminophen/ paracetamol diffusion extracellular to periplasm (ACMPtex)
   acetaminophen/ paracetamol [extracellular space] ⇌ acetaminophen/ paracetamol [periplasm]

161. Acetyl 4-Aminobenzoylglycine Glucuronide diffusion extracellular to periplasm (AC_AMN_B_GLY_GLCtex)
   Acetyl 4-Aminobenzoylglycine Glucuronide [extracellular space] ⇌ Acetyl 4-Aminobenzoylglycine Glucuronide [periplasm]

162. Glucuronate transport in via proton symport Acetyl 4-Aminobenzoylglycine Glucuronide, periplasmatic (AC_AMN_B_GLY_GLCt2pp)
   Acetyl 4-Aminobenzoylglycine Glucuronide [periplasm] + H+ [periplasm] → Acetyl 4-Aminobenzoylglycine Glucuronide [cytosol] + H+ [cytosol]

163. beta-glucuronidase reaction product export Acetyl 4-Aminobenzoylglycine, periplasmatic (AC_AMN_B_GLYtepp)
   Acetyl 4-Aminobenzoylglycine [cytosol] → Acetyl 4-Aminobenzoylglycine [periplasm]

164. Acetyl 4-Aminobenzoylglycine diffusion extracellular to periplasm (AC_AMN_B_GLYtex)
   Acetyl 4-Aminobenzoylglycine [extracellular space] ⇌ Acetyl 4-Aminobenzoylglycine [periplasm]

165. acetate diffusion extracellular to periplasm (ACtex)
   Acetate [extracellular space] ⇌ Acetate [periplasm]

166. acetate transporter, periplasmatic (ACtrpp)
   Acetate [periplasm] ⇌ Acetate [cytosol]

167. Adenosine diffusion extracellular to periplasm (ADNtex)
   Adenosine [extracellular space] ⇌ Adenosine [periplasm]

168. Adenosine Transport Cnt3, periplasmatic (ADNCNT3tcpp)
   Adenosine [periplasm] + H+ [periplasm] ⇌ Adenosine [cytosol] + H+ [cytosol]

169. Adenosylcobalamin diffusion extracellular to periplasm (ADOCBLtex)
   Adenosylcobalamin [extracellular space] ⇌ Adenosylcobalamin [periplasm]

170. Adenosylcobalamin transport via ABC system, periplasmatic (ADOCBLabcpp)
   Adenosylcobalamin [periplasm] + ATP [cytosol] + H2O [cytosol] → Adenosylcobalamin [cytosol] + ADP [cytosol] + H+ [cytosol] + phosphate [cytosol]

171. Release of B12 by SIMPle Diffusion, periplasmatic (CBLTDepp)
   Adenosylcobalamin [cytosol] → Adenosylcobalamin [periplasm]

172. 2-Oxoglutarate diffusion extracellular to periplasm (AKGtex)
   2-Oxoglutarate [extracellular space] ⇌ 2-Oxoglutarate [periplasm]

173. 2-oxoglutarate reversible transport via symport, periplasmatic (AKGt2rpp)
   2-Oxoglutarate [periplasm] + H+ [periplasm] ⇌ 2-Oxoglutarate [cytosol] + H+ [cytosol]

174. L-alanyl-L-aspartate diffusion extracellular to periplasm (ALAASPtex)
   L-alanyl-L-aspartate [extracellular space] ⇌ L-alanyl-L-aspartate [periplasm]

175. L-alanyl-L-aspartate transport via ABC system, periplasmatic (ALAASPabcpp)
   L-alanyl-L-aspartate [periplasm] + ATP [cytosol] + H2O [cytosol] → ADP [cytosol] + L-alanyl-L-aspartate [cytosol] + H+ [cytosol] + phosphate [cytosol]